Pathway: Sulfur relay system - Corynebacterium ulcerans 0102
KEGG pathway cue04122
Organism: Corynebacterium ulcerans 0102 (Prokaryotes > Bacteria > Actinomycetota > Corynebacterium)
Genes are placed on KEGG's reference pathway by orthology. The organism may not use every step.
Class: Genetic Information Processing > Folding, sorting and degradation

## Interactions and regulation (reference wiring, genes placed by orthology)
- CULC0102_1023 [iscS] activates sseA1/sseA2/sseB.
- CULC0102_1023 [iscS] activates thiF.

## Genes
- trmU (CULC0102_1025): tRNA 5-methylaminomethyl-2-thiouridylate-methyltransferase [K00566; EC 2.8.1.13]
- sseA1 (CULC0102_0056): thiosulfate sulfurtransferase [K01011; EC 2.8.1.1, 2.8.1.2]
- sseA2 (CULC0102_0636): thiosulfate sulfurtransferase [K01011; EC 2.8.1.1, 2.8.1.2]
- sseB (CULC0102_2089): thiosulfate sulfurtransferase [K01011; EC 2.8.1.1, 2.8.1.2]
- CULC0102_1548: hypothetical protein [K03154]
- CULC0102_1023: hypothetical protein [K04487; EC 2.8.1.7]
- thiF (CULC0102_1550): thiamine biosynthesis protein ThiF [K21147; EC 2.7.7.80, 2.7.7.-, 2.8.1.11, 2.8.1.-]
